# Arginine and proline metabolism - Arthrobacter sp. QXT-31
KEGG pathway arq00330
Organism: Arthrobacter sp. QXT-31 (Prokaryotes > Bacteria > Actinomycetota > Arthrobacter)
The steps and any description are KEGG's general ones. This genome's genes are matched to them by orthology.
Class: Metabolism > Amino acid metabolism

[Proline biosynthesis, glutamate => proline (module M00015, complete in this genome)]
(1) L-Glutamate => L-Glutamyl 5-phosphate. ATP + L-Glutamate <=> ADP + L-Glutamyl 5-phosphate (R00239, EC 2.7.2.11). Catalysed by glutamate 5-kinase: BWQ92_19940.
(2) L-Glutamyl 5-phosphate => L-Glutamate 5-semialdehyde. L-Glutamate 5-semialdehyde + Orthophosphate + NADP+ <=> L-Glutamyl 5-phosphate + NADPH + H+ (R03313, EC 1.2.1.41). Catalysed by glutamate-5-semialdehyde dehydrogenase: BWQ92_19945.
(3) L-Glutamate 5-semialdehyde <=> (S)-1-Pyrroline-5-carboxylate. L-Glutamate 5-semialdehyde <=> (S)-1-Pyrroline-5-carboxylate + H2O (R03314). Non-enzymatic.
(4) (S)-1-Pyrroline-5-carboxylate <=> L-Proline. L-Proline + NADP+ <=> (S)-1-Pyrroline-5-carboxylate + NADPH + H+ (R01251, EC 1.5.1.2). Catalysed by pyrroline-5-carboxylate reductase: BWQ92_21670, BWQ92_14240.

[Proline degradation, proline => glutamate (module M00970, complete in this genome)]
(1) L-Proline => (S)-1-Pyrroline-5-carboxylate. L-Proline + Quinone <=> (S)-1-Pyrroline-5-carboxylate + Hydroquinone (R01253, EC 1.5.5.2). Catalysed by RHH-type transcriptional regulator, proline utilization regulon repressor / proline dehydrogenase / delta 1-pyrroline-5-carboxylate dehydrogenase: BWQ92_11660.
(2) (S)-1-Pyrroline-5-carboxylate <=> L-Glutamate 5-semialdehyde. L-Glutamate 5-semialdehyde <=> (S)-1-Pyrroline-5-carboxylate + H2O (R03314). Non-enzymatic.
(3) L-Glutamate 5-semialdehyde => L-Glutamate. L-Glutamate 5-semialdehyde + NADP+ + H2O <=> L-Glutamate + NADPH + H+ (R13148, EC 1.2.1.88). Catalysed by RHH-type transcriptional regulator, proline utilization regulon repressor / proline dehydrogenase / delta 1-pyrroline-5-carboxylate dehydrogenase: BWQ92_11660.

[Further reactions]
  gamma-Glutamyl-gamma-aminobutyraldehyde => 4-(L-gamma-Glutamylamino)butanoate. gamma-Glutamyl-gamma-aminobutyraldehyde + NAD+ + H2O <=> 4-(L-gamma-Glutamylamino)butanoate + NADH + H+ (R07417, EC 1.2.1.99). Catalysed by 4-(gamma-glutamylamino)butanal dehydrogenase: BWQ92_06380.
  gamma-Glutamyl-gamma-aminobutyraldehyde => 4-(L-gamma-Glutamylamino)butanoate. gamma-Glutamyl-gamma-aminobutyraldehyde + NADP+ + H2O <=> 4-(L-gamma-Glutamylamino)butanoate + NADPH + H+ (R07418, EC 1.2.1.99). Catalysed by 4-(gamma-glutamylamino)butanal dehydrogenase: BWQ92_06380.
  (S)-1-Pyrroline-5-carboxylate <=> L-Proline. L-Proline + NAD+ <=> (S)-1-Pyrroline-5-carboxylate + NADH + H+ (R01248, EC 1.5.1.2). Catalysed by pyrroline-5-carboxylate reductase: BWQ92_21670, BWQ92_14240.
  4-Guanidinobutanamide => 4-Guanidinobutanoate. 4-Guanidinobutanamide + H2O <=> 4-Guanidinobutanoate + Ammonia (R03180, EC 3.5.1.4). Catalysed by amidase: BWQ92_08905.
  Agmatine => N-Carbamoylputrescine. Agmatine + H2O <=> N-Carbamoylputrescine + Ammonia (R01416, EC 3.5.3.12). Catalysed by agmatine deiminase: BWQ92_06200.
  N-Carbamoylputrescine => Putrescine. N-Carbamoylputrescine + H2O <=> Putrescine + CO2 + Ammonia (R01152, EC 3.5.1.53). Catalysed by N-carbamoylputrescine amidase: BWQ92_06195.
  Putrescine => 4-Aminobutyraldehyde. Putrescine + Oxygen + H2O <=> 4-Aminobutyraldehyde + Ammonia + Hydrogen peroxide (R01151, EC 1.4.3.10). Catalysed by putrescine oxidase: BWQ92_09985.
  4-Aminobutyraldehyde => 4-Aminobutanoate. 4-Aminobutyraldehyde + NAD+ + H2O <=> 4-Aminobutanoate + NADH + H+ (R02549, EC 1.2.1.19). Catalysed by aminobutyraldehyde dehydrogenase: BWQ92_06245.
  Creatine => Urea + Sarcosine. Creatine + H2O <=> Sarcosine + Urea (R01566, EC 3.5.3.3). Catalysed by creatinase: BWQ92_15530.
  Creatinine => N-Methylhydantoin. Creatinine + H2O <=> N-Methylhydantoin + Ammonia (R02922, EC 3.5.4.21). Catalysed by cytosine/creatinine deaminase: BWQ92_22500.
  L-Glutamate 5-semialdehyde => L-Glutamate. L-Glutamate 5-semialdehyde + NAD+ + H2O <=> L-Glutamate + NADH + H+ (R00245, EC 1.2.1.88). Catalysed by RHH-type transcriptional regulator, proline utilization regulon repressor / proline dehydrogenase / delta 1-pyrroline-5-carboxylate dehydrogenase: BWQ92_11660.
  (S)-1-Pyrroline-5-carboxylate => L-Glutamate. (S)-1-Pyrroline-5-carboxylate + NAD+ + 2 H2O <=> L-Glutamate + NADH + H+ (R00707, EC 1.2.1.88). Catalysed by RHH-type transcriptional regulator, proline utilization regulon repressor / proline dehydrogenase / delta 1-pyrroline-5-carboxylate dehydrogenase: BWQ92_11660.
  L-1-Pyrroline-3-hydroxy-5-carboxylate => Hydroxyproline. Hydroxyproline + NAD+ <=> L-1-Pyrroline-3-hydroxy-5-carboxylate + NADH + H+ (R03291, EC 1.5.1.2). Catalysed by pyrroline-5-carboxylate reductase: BWQ92_21670, BWQ92_14240.
  L-1-Pyrroline-3-hydroxy-5-carboxylate => Hydroxyproline. Hydroxyproline + NADP+ <=> L-1-Pyrroline-3-hydroxy-5-carboxylate + NADPH + H+ (R03293, EC 1.5.1.2). Catalysed by pyrroline-5-carboxylate reductase: BWQ92_21670, BWQ92_14240.
  L-4-Hydroxyglutamate semialdehyde => L-erythro-4-Hydroxyglutamate. L-erythro-4-Hydroxyglutamate + NADH + H+ <=> L-4-Hydroxyglutamate semialdehyde + NAD+ + H2O (R05051, EC 1.2.1.88). Catalysed by RHH-type transcriptional regulator, proline utilization regulon repressor / proline dehydrogenase / delta 1-pyrroline-5-carboxylate dehydrogenase: BWQ92_11660.
  L-erythro-4-Hydroxyglutamate => (4R)-4-Hydroxy-2-oxoglutarate. L-erythro-4-Hydroxyglutamate + 2-Oxoglutarate <=> (4R)-4-Hydroxy-2-oxoglutarate + L-Glutamate (R05052, EC 2.6.1.1). Catalysed by aspartate aminotransferase: BWQ92_02875, BWQ92_13270, BWQ92_16410; aspartate aminotransferase: BWQ92_15705.
  L-1-Pyrroline-3-hydroxy-5-carboxylate => L-erythro-4-Hydroxyglutamate. L-1-Pyrroline-3-hydroxy-5-carboxylate + NAD+ + 2 H2O <=> L-erythro-4-Hydroxyglutamate + NADH + H+ (R04444, EC 1.2.1.88). Catalysed by RHH-type transcriptional regulator, proline utilization regulon repressor / proline dehydrogenase / delta 1-pyrroline-5-carboxylate dehydrogenase: BWQ92_11660.
  L-1-Pyrroline-3-hydroxy-5-carboxylate => L-erythro-4-Hydroxyglutamate. L-1-Pyrroline-3-hydroxy-5-carboxylate + NADP+ + 2 H2O <=> L-erythro-4-Hydroxyglutamate + NADPH + H+ (R04445, EC 1.2.1.88). Catalysed by RHH-type transcriptional regulator, proline utilization regulon repressor / proline dehydrogenase / delta 1-pyrroline-5-carboxylate dehydrogenase: BWQ92_11660.
  L-Proline <=> D-Proline (R01255, EC 5.1.1.4). Catalysed by proline racemase: BWQ92_09665, BWQ92_09685.
  Peptide => L-Proline. Peptide + H2O <=> L-Proline + Peptide (R00135, EC 3.4.11.5). Catalysed by proline iminopeptidase: BWQ92_21710.
  cis-3-Hydroxy-L-proline => 1-Pyrroline-2-carboxylate. cis-3-Hydroxy-L-proline <=> 1-Pyrroline-2-carboxylate + H2O (R11625, EC 4.2.1.171). Catalysed by cis-L-3-hydroxyproline dehydratase: BWQ92_12360.

[Other genes on the map]
  BWQ92_05785: agmatinase [K25365; EC 3.5.3.7, 3.5.3.10]

[Compounds on the reference map, across all species]
Peptide; S-Adenosyl-L-methionine; Pyruvate; L-Glutamate; Glyoxylate; L-Arginine; L-Ornithine; Urea; Putrescine; L-Proline; Agmatine; Sarcosine; p-Coumaroyl-CoA; Creatine; Spermidine; 4-Aminobutanoate; Feruloyl-CoA; 5-Aminopentanoate; N-Carbamoylputrescine; L-Aspartate 4-semialdehyde; Nitric oxide; 4-Aminobutyraldehyde; Guanidinoacetate; Spermine; D-Proline; Creatinine; Homocarnosine; 1,3-Diaminopropane; 4-Guanidinobutanoate; N-Carbamoylsarcosine; 5-Amino-2-oxopentanoic acid; S-Adenosylmethioninamine; Hydroxyproline; L-Glutamate 5-semialdehyde; N-Acetyl-L-glutamate 5-semialdehyde; Nopaline; Phosphocreatine; N-Methylhydantoin; 4-Guanidinobutanal; N-Acetylputrescine; 4-Acetamidobutanoate; 4-Guanidinobutanamide; Phosphoguanidinoacetate; L-Glutamyl 5-phosphate; N2-Succinyl-L-arginine; Norspermidine; N2-Succinyl-L-ornithine; 1-Pyrroline-2-carboxylate; 5-Guanidino-2-oxopentanoate; (S)-1-Pyrroline-5-carboxylate; Octopine; L-1-Pyrroline-3-hydroxy-5-carboxylate; trans-3-Hydroxy-L-proline; N-Succinyl-L-glutamate; N-Succinyl-L-glutamate 5-semialdehyde; N(omega)-Hydroxyarginine; N4-Acetylaminobutanal; L-4-Hydroxyglutamate semialdehyde; L-Arginine phosphate; (4R)-4-Hydroxy-2-oxoglutarate; L-erythro-4-Hydroxyglutamate; Feruloylputrescine; gamma-L-Glutamylputrescine; gamma-Glutamyl-gamma-aminobutyraldehyde; 4-(L-gamma-Glutamylamino)butanoate; Carboxyspermidine; Carboxynorspermidine; p-Coumaroylputrescine; cis-3-Hydroxy-L-proline; N1-(3-Aminopropyl)agmatine; N1-[(S)-3-amino-3-carboxypropyl]agmatine

[Modules complete in this genome]
  Proline biosynthesis, glutamate => proline (M00015)
  Proline degradation, proline => glutamate (M00970)

[Related pathways]
  Citrate cycle (TCA cycle); Arginine biosynthesis; Alanine, aspartate and glutamate metabolism; Glycine, serine and threonine metabolism; Cysteine and methionine metabolism; Lysine degradation; beta-Alanine metabolism; D-Amino acid metabolism; Glutathione metabolism; Glyoxylate and dicarboxylate metabolism; Butanoate metabolism; Pantothenate and CoA biosynthesis
